Azorhizobium_SEED_model (AzizBenA/iABA974_SoF1_GEM): Geraniol degradation
Organism: an organism or community that the file does not name
4 reactions and 9 genes.
The model file names no subsystems; reactions are grouped by the subsystem or pathway that their identifiers have in BiGG, VMH, KEGG or MetaCyc, so a group may be only a fragment of its pathway.

1. rxn07875 (rxn07875_c0), EC 1.2.1.-, 1.2.1.86
   H2O + NAD + Geranial <-> NADH + 2 H+ + Geranic acid  (cytosol_0)
   Genes: fig|6666666.1103130.peg.3975

2. rxn07876 (rxn07876_c0), EC 1.2.1.-
   H2O + NAD + (R)-(+)-Citronellal <-> NADH + 2 H+ + Citronellate  (cytosol_0)
   Genes: fig|6666666.1103130.peg.3975

3. rxn07885 (rxn07885_c0), EC 1.2.1.-
   H2O + NAD + (S)-(-)-Citronellal <-> NADH + 2 H+ + Citronellate  (cytosol_0)
   Genes: fig|6666666.1103130.peg.3975

4. 3-hydroxy-5-methylhex-4-enoyl-CoA:NAD+ oxidoreductase (rxn07883_c0), EC 1.1.1.35
   NAD + 3-Hydroxy-5-methylhex-4-enoyl-CoA <-> NADH + H+ + 5-Methyl-3-oxo-4-hexenoyl-CoA  (cytosol_0)
   Genes: fig|6666666.1103130.peg.2164 or fig|6666666.1103130.peg.3189 or fig|6666666.1103130.peg.2198 or fig|6666666.1103130.peg.403 or fig|6666666.1103130.peg.1246 or fig|6666666.1103130.peg.167 or fig|6666666.1103130.peg.2199 or fig|6666666.1103130.peg.1599